Reactions with no subsystem in Escherichia coli p0305293 4
Subsystem of AGORA2 Escherichia coli p0305293 4, a genome-scale metabolic model of Escherichia coli p0305293 4, version 2.01. It holds 38 reactions and 12 genes.

reaction | equation | compartment | EC | gene rule | PMID
ATP synthase (four protons for one ATP), periplasmatic | ADP [cytosol] + 4 H+ [periplasm] + phosphate [cytosol] -> ATP [cytosol] + H2O [cytosol] + 3 H+ [cytosol] | several | - | - | -
cytochrome oxidase bd (ubiquinol-8: 2 protons), periplasmatic | 2 H+ [cytosol] + 0.5 O2 [cytosol] + Ubiquinol-8 [cytosol] -> H2O [cytosol] + 2 H+ [periplasm] + Ubiquinone-8 [cytosol] | several | - | - | -
formate dehydrogenase (quinone-8: 2 protons), periplasmatic | Formate [cytosol] + 3 H+ [cytosol] + Ubiquinone-8 [cytosol] -> CO2 [cytosol] + 2 H+ [periplasm] + Ubiquinol-8 [cytosol] | several | - | - | -
FMNH2-dependent monooxygenase | Reduced FMN + Isethionic acid + O2 -> FMN + glycolaldehyde + H2O + H+ + Sulfite | cytosol | 1.14.14.5 | ECP03052934_RS07155 | -
FMNH2-dependent monooxygenase (methanesulfonate) | Reduced FMN + methanesulfonate + O2 -> formaldehyde + FMN + H2O + H+ + Sulfite | cytosol | 1.14.14.34, 1.14.14.5, 1.14.14. | ECP03052934_RS07155 | -
FMNH2-dependent monooxygenase (ethanesulfonate) | ethanesulfonate + Reduced FMN + O2 -> Acetaldehyde + FMN + H2O + H+ + Sulfite | cytosol | - | ECP03052934_RS07155 | -
FMNH2-dependent monooxygenase (butanesulfonate) | butanesulfonate + Reduced FMN + O2 -> Butanal + FMN + H2O + H+ + Sulfite | cytosol | 1.14.14.5 | ECP03052934_RS07155 | -
FMN-dependent monooxygenase (hexanesulfonate) | Reduced FMN + hexanesulfonate + O2 -> FMN + H2O + H+ + hexanal + Sulfite | cytosol | - | ECP03052934_RS07155 | -
FMNH2-dependent monooxygenase (sulfoacetate) | Reduced FMN + O2 + sulfoacetate -> FMN + glyoxylate + H2O + H+ + Sulfite | cytosol | - | ECP03052934_RS07155 | -
frdo | Reduced ferredoxin + NADP+ -> Oxidized ferredoxin + H+ + NADPH | cytosol | 1.18.1.2 | ECP03052934_RS23330 | -
hydrogen:ferredoxin oxidoreductase | Reduced ferredoxin -> Oxidized ferredoxin + Hydrogen | cytosol | 1.12.7.2 | - | -
hydrogenase (ubiquinone-8: 2 protons), periplasmatic | Hydrogen [cytosol] + 2 H+ [cytosol] + Ubiquinone-8 [cytosol] -> 2 H+ [periplasm] + Ubiquinol-8 [cytosol] | several | - | - | -
Hydrogenase (menaquinone8: 2 protons), periplasmatic | Hydrogen [cytosol] + 2 H+ [cytosol] + Menaquinone 8 [cytosol] -> 2 H+ [periplasm] + Menaquinol 8 [cytosol] | several | - | - | -
Cytochrome oxidase, proton pump (Menaquinol), periplasmatic | 4 H+ [cytosol] + Menaquinol 8 [cytosol] + 0.5 O2 [cytosol] -> H2O [cytosol] + 4 H+ [periplasm] + Menaquinone 8 [cytosol] | several | - | - | -
NADH dehydrogenase (menaquinone-8 & 0 protons) | H+ + Menaquinone 8 + NADH -> Menaquinol 8 + NAD+ | cytosol | 1.6.5.3 | ECP03052934_RS08060 | -
cytochrome oxidase bd (menaquinol-8: 2 protons), periplasmatic | 2 H+ [cytosol] + Menaquinol 8 [cytosol] + 0.5 O2 [cytosol] -> H2O [cytosol] + 2 H+ [periplasm] + Menaquinone 8 [cytosol] | several | - | - | -
bio1 | 0.0079397 10-Formyltetrahydrofolate + 0.0079397 2-Demethylmenaquinone 8 + 0.0079397 5-Methyltetrahydrofolate + 0.0079397 acyl carrier protein + 0.0018061 Peptidoglycan polymer (n subunits) + 0.0079397 Adenosylcobalamin + 0.26756 L-alanine + 0.0079397 S-Adenosyl-L-methionine + 0.1934 L-arginine + 0.14833 L-asparagine + 0.14833 L-aspartate + 41.2914 ATP + 0.0079397 calcium(2+) + 0.0079397 Chloride + 0.0085871 cardiolipin (tetraoctadecanoyl, n-C18:0) + 0.0085871 cardiolipin (14-methyl-hexadecanoyl, anteiso-C17) + 0.0085871 cardiolipin (15-methyl-hexadecanoyl, iso-C17) + 0.0079397 CoA + 0.0079397 Co2+ + 0.025039 core oligosaccharide lipid A + 0.026124 CTP + 0.0079397 Cu2+ + 0.056954 L-cysteine + 0.013302 dATP + 0.013571 dCTP + 0.013571 dGTP + DNA replication + 0.02504 dTDP-L-rhamnose + 0.013302 dTTP + 0.0079397 FAD + 0.0079397 Fe2+ + 0.0079397 Fe3+ + 0.261 L-glutamine + 0.261 L-glutamate + 0.40933 Glycine + 0.0079397 Reduced glutathione + 0.042403 GTP + 41.257 H+ + 0.081948 L-histidine + 0.27043 L-isoleucine + 0.0079397 potassium + 0.02504 KDO(2)-lipid IV(A) with laurate + 0.34746 L-leucine + 0.3237 L-lysine + 0.1135 L-methionine + 0.0079397 magnesium + 0.0079397 Mn2+ + 0.0079397 Menaquinone 8 + 0.0079397 NAD+ + 0.0079397 NADP+ + 0.0085871 phosphatidylethanolamine (dioctadecanoyl, n-C18:0) + 0.0085871 Phosphatidylethanolamine (14-methyl-hexadecanoyl, anteiso-C17) + 0.0085871 Phosphatidylethanolamine (15-methyl-hexadecanoyl, iso-C17) + 0.0085871 Phosphatidylglycerol (dioctadecanoyl, n-C18:0) + 0.0085871 Phosphatidylglycerol (14-methyl-hexadecanoyl, anteiso-C17) + 0.0085871 Phosphatidylglycerol (15-methyl-hexadecanoyl, iso-C17) + 0.17619 L-phenylalanine + 0.0079397 Protoheme + 0.16103 L-proline + Protein biosynthesis + 0.0079397 Putrescine + 0.0079397 Pyridoxal 5-phosphate + 0.0079397 Ubiquinone-8 + 0.0079397 Riboflavin + RNA transcription + 0.21675 L-serine + 0.0079397 Siroheme + 0.0079397 sulfate + 0.0079397 Spermidine + 0.0079397 5,6,7,8-Tetrahydrofolate + 0.0079397 Thiamine diphosphate + 0.18684 L-threonine + 0.054496 L-tryptophan + 0.11104 L-tyrosine + 0.0018061 Undecaprenyl diphosphate + 0.028225 UTP + 0.30772 L-valine + 0.0079397 Zinc -> 0.0072242 Peptidoglycan polymer (n-1 subunits) + 41.257 ADP + 0.0079397 apoprotein + Produced biomass + 0.0079397 Cobinamide + 0.0079397 5,6-Dimethylbenzimidazole + 45.354 H2O + 41.2491 phosphate + 0.18489 Diphosphate | cytosol | - | - | -
Dimethyl sulfoxide reductase (Menaquinol 8) | Dimethyl sulfoxide + Menaquinol 8 -> Dimethyl sulfide + H2O + Menaquinone 8 | cytosol | 1.8.5.3 | ECP03052934_RS06945 and ECP03052934_RS06955 and ECP03052934_RS06950 | -
Dimethyl sulfoxide reductase (Menaquinol), periplasmatic | Dimethyl sulfoxide [periplasm] + Menaquinol 8 [cytosol] -> Dimethyl sulfide [periplasm] + H2O [periplasm] + Menaquinone 8 [cytosol] | several | - | - | -
Ammonia-forming cytochrome c nitrite reductase, periplasmic (Menaquinol), periplasmatic | 2 H+ [periplasm] + 3 Menaquinol 8 [cytosol] + Nitrite [periplasm] -> 2 H2O [periplasm] + 3 Menaquinone 8 [cytosol] + Ammonium [periplasm] | several | - | - | -
Nitrate reductase (Menaquinol-8), periplasmatic | 2 H+ [cytosol] + Menaquinol 8 [cytosol] + Nitrate [cytosol] -> H2O [cytosol] + 2 H+ [periplasm] + Menaquinone 8 [cytosol] + Nitrite [cytosol] | several | - | - | -
nitrite Reductase (NADH) | 5 H+ + 3 NADH + Nitrite -> 2 H2O + 3 NAD+ + Ammonium | cytosol | 1.7.1.15 | 1116092.3.3956_49.peg | -
Nitrite reductase (NADP) | 5 H+ + 3 NADPH + Nitrite -> 2 H2O + 3 NADP+ + Ammonium | cytosol | 1.7.1.4 | 1116092.3.3956_49.peg | -
Cytochrome c nitrite reductase | 6 Ferricytochrome c + 2 H2O + Ammonium <-> 6 Ferrocytochrome C + 8 H+ + Nitrite | cytosol | 1.7.2.2 | ECP03052934_RS24150 | -
Respiratory nitrate reductase, periplasmic (Menaquinol), periplasmatic | Menaquinol 8 [cytosol] + Nitrate [periplasm] -> H2O [periplasm] + Menaquinone 8 [cytosol] + Nitrite [periplasm] | several | - | - | -
Ammonia-forming cytochrome c nitrite reductase, periplasmic (Ubiquinol), periplasmatic | 2 H+ [periplasm] + Nitrite [periplasm] + 3 Ubiquinol-8 [cytosol] -> 2 H2O [periplasm] + Ammonium [periplasm] + 3 Ubiquinone-8 [cytosol] | several | - | - | -
Trimethylamine N-oxide reductase (menaquinol 8) | H+ + Menaquinol 8 + Trimethylamine N-oxide -> H2O + Menaquinone 8 + trimethylamine | cytosol | 1.6.6.9 | ECP03052934_RS06950 and ECP03052934_RS06955 and ECP03052934_RS06945 | -
Trimethylamine N-oxide reductase menaquinol 8 (extracellular) irreversible, periplasmatic | H+ [periplasm] + Menaquinol 8 [cytosol] + Trimethylamine N-oxide [periplasm] -> H2O [periplasm] + Menaquinone 8 [cytosol] + trimethylamine [periplasm] | several | - | - | -
Trimethylamine N-oxide reductase demethylmenaquinol 8 (extracellular), periplasmatic | 2-Demethylmenaquinol 8 [cytosol] + H+ [periplasm] + Trimethylamine N-oxide [periplasm] <-> 2-Demethylmenaquinone 8 [cytosol] + H2O [periplasm] + trimethylamine [periplasm] | several | - | - | -
Hydrogenase (Demethylmenaquinone-8: 2 protons) | 2-Demethylmenaquinone 8 + Hydrogen -> 2-Demethylmenaquinol 8 | cytosol | 1.12.99.6 | (ECP03052934_RS18625 or ECP03052934_RS07355) and (ECP03052934_RS18640 or ECP03052934_RS07350) | -
Dimethyl sulfoxide reductase (Demethylmenaquinol 8) | 2-Demethylmenaquinol 8 + Dimethyl sulfoxide -> 2-Demethylmenaquinone 8 + Dimethyl sulfide + H2O | cytosol | 1.8.5.3 | ECP03052934_RS06955 and ECP03052934_RS06945 and ECP03052934_RS06950 | -
NADH dehydrogenase (demethylmenaquinone-8 & 0 protons) | 2-Demethylmenaquinone 8 + H+ + NADH -> 2-Demethylmenaquinol 8 + NAD+ | cytosol | 1.6.5.3 | ECP03052934_RS08060 | -
Dimethyl sulfoxide reductase (2-demethylmenaquinone), periplasmatic | 2-Demethylmenaquinol 8 [cytosol] + Dimethyl sulfoxide [periplasm] -> 2-Demethylmenaquinone 8 [cytosol] + Dimethyl sulfide [periplasm] + H2O [periplasm] | several | - | - | -
Trimethylamine N-oxide reductase (demethylmenaquinol 8) | 2-Demethylmenaquinol 8 + H+ + Trimethylamine N-oxide -> 2-Demethylmenaquinone 8 + H2O + trimethylamine | cytosol | 1.6.6.9 | ECP03052934_RS06950 and ECP03052934_RS06955 and ECP03052934_RS06945 | -
NADH dehydrogenase (ubiquinone-8 ) | H+ + NADH + Ubiquinone-8 -> NAD+ + Ubiquinol-8 | cytosol | 1.6.5.3 | ECP03052934_RS08060 | -
NADH dehydrogenase (ubiquinone-8 & 3.5 protons), periplasmatic | 4.5 H+ [cytosol] + NADH [cytosol] + Ubiquinone-8 [cytosol] -> 3.5 H+ [periplasm] + NAD+ [cytosol] + Ubiquinol-8 [cytosol] | several | - | - | -
Nitrate reductase (Ubiquinol-8), periplasmatic | 2 H+ [cytosol] + Nitrate [cytosol] + Ubiquinol-8 [cytosol] -> H2O [cytosol] + 2 H+ [periplasm] + Nitrite [cytosol] + Ubiquinone-8 [cytosol] | several | - | - | -
Respiratory nitrate reductase, periplasmic (Ubiquinol), periplasmatic | Nitrate [periplasm] + Ubiquinol-8 [cytosol] -> H2O [periplasm] + Nitrite [periplasm] + Ubiquinone-8 [cytosol] | several | - | - | -